One subsystem of 55565.0 (lanl/friendlyNets), a genome-scale metabolic model of Actinomyces graevenitzii: 3 reactions and 1 gene.
The model file names no subsystems; reactions are grouped by the subsystem or pathway that their identifiers have in BiGG, VMH, KEGG or MetaCyc, so a group may be only a fragment of its pathway.

1. Biotin:CoA ligase (AMP-forming), EC 6.2.1.11, 6.3.4.10, 6.3.4.11
   BIOT + ATP => PPi + Biotinyl-5-AMP  (cytosol)
   Genes: UQF80149.1

2. Biotinyl-5'-AMP:apo-[carboxylase] ligase (AMP-forming), EC 6.3.4.10, 6.3.4.11, 6.3.4.15
   Biotinyl-5-AMP + Apo-[carboxylase] <=> AMP + H+ + Holo-[carboxylase]  (cytosol)
   Genes: UQF80149.1

3. S-Adenosyl-L-methionine:8-amino-7-oxononanoate aminotransferase, EC 2.6.1.62
   8-Amino-7-oxononanoate + S-Adenosyl-L-methionine => 7-8-Diaminononanoate + S-Adenosyl-4-methylthio-2-oxobutanoate  (cytosol)

Subsystem: Biotin metabolism